BiGGr 562_15193: genome-scale metabolic model of Escherichia coli (genome 562.15193)
A strain model in the BiGGr repository.

The model has 2711 reactions, 1877 metabolites and 1392 genes. Metabolites by compartment: cytosol 1071, periplasm 465, extracellular space 341.

Subsystems (reactions, genes):
- Transport, Inner Membrane: 365, 263
- Extracellular exchange: 331, 0
- Transport, Outer Membrane Porin: 275, 7
- Glycerophospholipid Metabolism: 246, 24
- Alternate Carbon Metabolism: 233, 187
- Cofactor and Prosthetic Group Biosynthesis: 220, 182
- Nucleotide Salvage Pathway: 150, 96
- Cell Envelope Biosynthesis: 138, 57
- Inorganic Ion Transport and Metabolism: 118, 84
- Lipopolysaccharide Biosynthesis / Recycling: 72, 53
- Transport, Outer Membrane: 58, 26
- Oxidative Phosphorylation: 52, 103
- Membrane Lipid Metabolism: 43, 17
- Arginine and Proline Metabolism: 39, 39
- Murein Recycling: 38, 40
- Purine and Pyrimidine Biosynthesis: 29, 25
- Unassigned: 26, 35
- Tyrosine, Tryptophan, and Phenylalanine Metabolism: 24, 24
- Glycolysis/Gluconeogenesis: 23, 36
- Threonine and Lysine Metabolism: 20, 26
- Glycine and Serine Metabolism: 19, 21
- Methionine Metabolism: 19, 18
- Nitrogen Metabolism: 17, 18
- Valine, Leucine, and Isoleucine Metabolism: 16, 16
- Murein Biosynthesis: 15, 18
- Citric Acid Cycle: 14, 22
- Cysteine Metabolism: 14, 26
- Pentose Phosphate Pathway: 12, 14
- Pyruvate Metabolism: 10, 27
- Histidine Metabolism: 10, 9
- Alanine and Aspartate Metabolism: 9, 13
- Methylglyoxal Metabolism: 9, 10
- Folate Metabolism: 9, 10
- Anaplerotic Reactions: 8, 9
- Metabolite Repair: 8, 2
- Glutamate Metabolism: 6, 9
- Intracellular demand: 6, 0
- Glyoxylate Metabolism: 5, 5
- Biomass and maintenance functions: 4, 2
- tRNA Charging: 1, 1

Biomass reaction Biomass reaction: 0.000223 (6R)-10-formyltetrahydrofolate(2-) [cytosol] + 2.6e-05 di-mu-sulfido-diiron(2+) [cytosol] + 0.000223 3-(all-trans-octaprenyl)benzene-1,2-diol [cytosol] + 0.00026 tetra-mu3-sulfido-tetrairon(2+) [cytosol] + 0.000223 Flavin adenine dinucleotide oxidized [cytosol] + 0.013894 Two disacharide linked murein units, pentapeptide crosslinked tetrapeptide (A2pm->D-ala) (middle of chain) [periplasm] + 0.075214 Phosphatidylethanolamine (dihexadec-9enoyl, n-C16:1) [periplasm] + 0.513689 L-alanine [cytosol] + 0.000223 (S)-S-adenosyl-L-methionine [cytosol] + 0.295792 L-argininium(1+) [cytosol] + 0.241055 L-asparagine [cytosol] + 0.241055 L-aspartate(1-) [cytosol] + 75.5522 ATP(4-) [cytosol] + 2e-06 biotinate [cytosol] + 0.005205 calcium(2+) [cytosol] + 0.005205 chloride [cytosol] + 0.000576 coenzyme A(4-) [cytosol] + 2.5e-05 cobalt(2+) [cytosol] + 0.133508 CTP(4-) [cytosol] + 0.000709 copper(2+) [cytosol] + 0.09158 L-cysteine zwitterion [cytosol] + 0.026166 dATP(4-) [cytosol] + 0.027017 dCTP(4-) [cytosol] + 0.027017 dGTP(4-) [cytosol] + 0.026166 dTTP(4-) [cytosol] + 0.006715 iron(2+) [cytosol] + 0.007808 iron(3+) [cytosol] + 0.26316 L-glutamine [cytosol] + 0.26316 L-glutamate(1-) [cytosol] + 0.612638 glycine [cytosol] + 0.215096 GTP(4-) [cytosol] + 70.0288 water [cytosol] + 0.094738 L-histidine zwitterion [cytosol] + 0.290529 L-isoleucine zwitterion [cytosol] + 0.195193 potassium(1+) [cytosol] + 0.019456 (KDO)2-lipid IVA(6-) [extracellular space] + 0.450531 L-leucine zwitterion [cytosol] + 0.343161 L-lysinium(1+) [cytosol] + 0.153686 L-methionine [cytosol] + 0.008675 magnesium(2+) [cytosol] + 0.000223 (6R)-5,10-methylenetetrahydrofolate(2-) [cytosol] + 0.000691 manganese(2+) [cytosol] + 7e-06 molybdate [cytosol] + 0.001831 NAD(1-) [cytosol] + 0.000447 NADP(3-) [cytosol] + 0.013013 ammonium [cytosol] + 0.000323 nickel(2+) [cytosol] + 0.063814 1,2-dihexadecanoyl-sn-glycero-3-phosphoethanolamine zwitterion [periplasm] + 0.185265 L-phenylalanine zwitterion [cytosol] + 0.000223 ferroheme b(2-) [cytosol] + 0.221055 L-proline [cytosol] + 0.000223 pyridoxal 5'-phosphate(2-) [cytosol] + 0.000223 riboflavin [cytosol] + 0.215792 L-serine [cytosol] + 0.000223 siroheme(8-) [cytosol] + 0.004338 sulfate [cytosol] + 9.8e-05 succinyl-CoA(5-) [cytosol] + 0.000223 (6S)-5,6,7,8-tetrahydrofolate(2-) [cytosol] + 0.000223 thiamine(1+) diphosphate(3-) [cytosol] + 0.253687 L-threonine zwitterion [cytosol] + 0.056843 L-tryptophan zwitterion [cytosol] + 0.137896 L-tyrosine [cytosol] + 5.5e-05 ditrans,polycis-undecaprenyl diphosphate(3-) [cytosol] + 0.144104 UTP(4-) [cytosol] + 0.423162 L-valine zwitterion [cytosol] + 0.000341 zinc(2+) [cytosol] => 75.3772 ADP(3-) [cytosol] + 75.3772 hydron [cytosol] + 75.3732 hydrogenphosphate [cytosol] + 0.773903 diphosphate(3-) [cytosol]

Biomass reaction Biomass reaction: 0.000223 (6R)-10-formyltetrahydrofolate(2-) [cytosol] + 0.000223 2-demethylmenaquinol-8 [cytosol] + 2.5e-05 di-mu-sulfido-diiron(2+) [cytosol] + 0.000248 tetra-mu3-sulfido-tetrairon(2+) [cytosol] + 0.000223 5-Methyltetrahydrofolate [cytosol] + 0.002944 Cardiolipin (tetrahexadecanoyl, n-C16:0) [periplasm] + 0.00229 Cardiolipin (tetrahexadec-9-enoyl, n-C16:1) [periplasm] + 0.00118 Cardiolipin (tetraoctadec-11-enoyl, n-C18:1) [periplasm] + 0.008151 Core oligosaccharide lipid A [extracellular space] + 0.000223 Flavin adenine dinucleotide oxidized [cytosol] + 0.154187 Glycogen [cytosol] + 3e-06 Lipoate (protein bound) [cytosol] + 7e-06 Molybdopterin cytosine dinucleotide [cytosol] + 7e-06 Molybdopterin guanine dinucleotide [cytosol] + 0.001345 Two linked disacharide tripeptide murein units (uncrosslinked, middle of chain) [periplasm] + 0.000605 Two disacharide linked murein units, tripeptide crosslinked tetrapeptide (A2pm->D-ala) (middle of chain) [periplasm] + 0.005381 Two linked disacharide tetrapeptide murein units (uncrosslinked, middle of chain) [periplasm] + 0.005448 Two disacharide linked murein units, tetrapeptide corsslinked tetrapeptide (A2pm->D-ala) (middle of chain) [periplasm] + 0.000673 Three disacharide linked murein units (tetrapeptide crosslinked tetrapeptide (A2pm->D-ala) & tetrapeptide corsslinked tetrapeptide (A2pm->D-ala)) (middle of chain) [periplasm] + 0.03435 Phosphatidylethanolamine (dihexadec-9enoyl, n-C16:1) [periplasm] + 0.017704 Phosphatidylethanolamine (dioctadec-11-enoyl, n-C18:1) [periplasm] + 0.010599 Phosphatidylglycerol (dihexadecanoyl, n-C16:0) [periplasm] + 0.008244 Phosphatidylglycerol (dihexadec-9-enoyl, n-C16:1) [periplasm] + 0.004249 Phosphatidylglycerol (dioctadec-11-enoyl, n-C18:1) [periplasm] + 0.000279 acetyl-CoA(4-) [cytosol] + 0.000223 cobamamide [cytosol] + 0.499149 L-alanine [cytosol] + 0.000223 (S)-S-adenosyl-L-methionine [cytosol] + 0.28742 L-argininium(1+) [cytosol] + 0.234232 L-asparagine [cytosol] + 0.234232 L-aspartate(1-) [cytosol] + 75.5522 ATP(4-) [cytosol] + 2e-06 biotinate [cytosol] + 0.004952 calcium(2+) [cytosol] + 0.000223 chorismate(2-) [cytosol] + 0.004952 chloride [cytosol] + 0.000168 coenzyme A(4-) [cytosol] + 2.4e-05 cobalt(2+) [cytosol] + 0.129799 CTP(4-) [cytosol] + 0.000674 copper(2+) [cytosol] + 0.088988 L-cysteine zwitterion [cytosol] + 0.024805 dATP(4-) [cytosol] + 0.025612 dCTP(4-) [cytosol] + 0.025612 dGTP(4-) [cytosol] + 0.024805 dTTP(4-) [cytosol] + 0.000223 enterobactin [cytosol] + 0.006388 iron(2+) [cytosol] + 0.007428 iron(3+) [cytosol] + 0.255712 L-glutamine [cytosol] + 0.255712 L-glutamate(1-) [cytosol] + 0.595297 glycine [cytosol] + 0.000223 glutathionate(1-) [cytosol] + 0.209121 GTP(4-) [cytosol] + 70.0288 water [cytosol] + 0.000223 ferroheme o(2-) [cytosol] + 0.092056 L-histidine zwitterion [cytosol] + 0.282306 L-isoleucine zwitterion [cytosol] + 0.18569 potassium(1+) [cytosol] + 0.437778 L-leucine zwitterion [cytosol] + 0.333448 L-lysinium(1+) [cytosol] + 3.1e-05 malonyl-CoA(5-) [cytosol] + 0.149336 L-methionine [cytosol] + 0.008253 magnesium(2+) [cytosol] + 0.000223 (6R)-5,10-methylenetetrahydrofolate(2-) [cytosol] + 0.000658 manganese(2+) [cytosol] + 7e-06 molybdate [cytosol] + 0.000223 menaquinol-8 [cytosol] + 0.001787 NAD(1-) [cytosol] + 4.5e-05 NADH(2-) [cytosol] + 0.000112 NADP(3-) [cytosol] + 0.000335 NADPH(4-) [cytosol] + 0.012379 ammonium [cytosol] + 0.000307 nickel(2+) [cytosol] + 0.044164 1,2-dihexadecanoyl-sn-glycero-3-phosphoethanolamine zwitterion [periplasm] + 0.180021 L-phenylalanine zwitterion [cytosol] + 0.000223 ferroheme b(2-) [cytosol] + 0.214798 L-proline [cytosol] + 0.03327 1,4-butanediammonium [cytosol] + 0.000223 pyridoxal 5'-phosphate(2-) [cytosol] + 0.000223 ubiquinol-8 [cytosol] + 0.000223 riboflavin [cytosol] + 0.209684 L-serine [cytosol] + 0.000223 siroheme(8-) [cytosol] + 0.004126 sulfate [cytosol] + 0.006744 spermidine(3+) [cytosol] + 9.8e-05 succinyl-CoA(5-) [cytosol] + 0.000223 (6S)-5,6,7,8-tetrahydrofolate(2-) [cytosol] + 0.000223 thiamine(1+) diphosphate(3-) [cytosol] + 0.246506 L-threonine zwitterion [cytosol] + 0.055234 L-tryptophan zwitterion [cytosol] + 0.133993 L-tyrosine [cytosol] + 5.5e-05 ditrans,polycis-undecaprenyl diphosphate(3-) [cytosol] + 0.140101 UTP(4-) [cytosol] + 0.411184 L-valine zwitterion [cytosol] + 0.000324 zinc(2+) [cytosol] => 75.3772 ADP(3-) [cytosol] + 75.3772 hydron [cytosol] + 75.3732 hydrogenphosphate [cytosol] + 0.749831 diphosphate(3-) [cytosol]